One subsystem of AGORA2 Streptococcus intermedius JTH08, a genome-scale metabolic model of Streptococcus intermedius JTH08, version 2.01: 12 reactions and 12 genes.

1. 3-deoxy-D-arabino-heptulosonate 7-phosphate synthetase, EC 4.1.2.15
   D-Erythrose 4-phosphate + H2O + Phosphoenolpyruvate -> 2-Dehydro-3-deoxy-D-arabino-heptonate 7-phosphate + phosphate  (cytosol)
   Genes: g.27005.CDS.1762 and unknown genes

2. 3-dehydroquinate synthase, EC 4.2.3.4
   2-Dehydro-3-deoxy-D-arabino-heptonate 7-phosphate -> 3-Dehydroquinate + phosphate  (cytosol)
   Genes: g.27005.CDS.215

3. 3-dehydroquinate dehydratase, irreversible, EC 4.2.1.10
   3-Dehydroquinate -> 3-Dehydroshikimate + H2O  (cytosol)
   Genes: g.27005.CDS.596

4. shikimate dehydrogenase, EC 1.1.1.25
   3-Dehydroshikimate + H+ + NADPH <-> NADP+ + Shikimate  (cytosol)
   Genes: g.27005.CDS.353

5. shikimate kinase, EC 2.7.1.71
   ATP + Shikimate -> ADP + H+ + Shikimate 5-phosphate  (cytosol)
   Genes: 591365.3.693_1.peg

6. 3-phosphoshikimate 1-carboxyvinyltransferase, EC 2.5.1.19
   Phosphoenolpyruvate + Shikimate 5-phosphate <-> 5-O-(1-Carboxyvinyl)-3-phosphoshikimate + phosphate  (cytosol)
   Genes: 591365.3.692_6.peg

7. chorismate synthase, EC 4.2.3.5
   5-O-(1-Carboxyvinyl)-3-phosphoshikimate -> chorismate + phosphate  (cytosol)
   Genes: 591365.3.687.peg

8. chorismate mutase, EC 5.4.99.5
   chorismate -> Prephenate  (cytosol)
   Genes: 591365.3.782_10.peg

9. L-arogenate:2-oxoglutarate aminotransferase, EC 2.6.1.57
   L-Arogenate + Oxaloacetate <-> L-aspartate + Prephenate  (cytosol)
   Genes: 591365.3.21_18.peg or 591365.3.895_21.peg

10. prephenate dehydratase, EC 4.2.1.51
   H+ + Prephenate -> CO2 + H2O + keto-phenylpyruvate  (cytosol)
   Genes: 591365.3.694_13.peg

11. Phenylalanine Transaminase, EC 2.6.1.1, 2.6.1.42, 2.6.1.5, 2.6.1.57, 2.6.1.58, 2.6.1.9
   2-Oxoglutarate + L-phenylalanine <-> L-glutamate + keto-phenylpyruvate  (cytosol)
   Genes: 591365.3.21_18.peg or 591365.3.895_21.peg

12. L-Phenylalanine Carboxy-Lyase, EC 4.1.1.28, 4.1.1.53
   H+ + L-phenylalanine -> CO2 + 2-phenylethanamine  (cytosol)
   Genes: g.27005.CDS.263

Subsystem: Phenylalanine metabolism